# Cysteine and methionine metabolism - Pantoea ananatis AJ13355
KEGG pathway paj00270
Organism: Pantoea ananatis AJ13355 (Prokaryotes > Bacteria > Enterobacteria > Pantoea)
Derived from the reference map by orthology, which does not show that the pathway is active here.
Class: Metabolism > Amino acid metabolism

Cysteine and methionine are sulfur-containing amino acids. Cysteine is synthesized from serine through different pathways in different organism groups. In bacteria and plants, cysteine is converted from serine (via acetylserine) by transfer of hydrogen sulfide. In animals, methionine-derived homocysteine is used as sulfur source and its condensation product with serine (cystathionine) is converted to cysteine. Cysteine is metabolized to pyruvate in multiple routes. Methionine is an essential amino acid, which animals cannot synthesize. In bacteria and plants, methionine is synthesized from aspartate. S-Adenosylmethionine (SAM), synthesized from methionine and ATP, is a methyl group donor in many important transfer reactions including DNA methylation for regulation of gene expression. SAM may also be used to regenerate methionine in the methionine salvage pathway.

[Methionine salvage pathway (module M00034, complete in this genome)]
Step 1: L-Methionine => S-Adenosyl-L-methionine. Orthophosphate + Diphosphate + S-Adenosyl-L-methionine <=> ATP + L-Methionine + H2O (R00177, EC 2.5.1.6). Catalysed by S-adenosylmethionine synthetase: metK (PAJ_2437).
Step 2: S-Adenosyl-L-methionine => S-Adenosylmethioninamine. S-Adenosyl-L-methionine + H+ <=> S-Adenosylmethioninamine + CO2 (R00178, EC 4.1.1.50). Catalysed by S-adenosylmethionine decarboxylase: speD (PAJ_0103).
Step 3: S-Adenosylmethioninamine => 5'-Methylthioadenosine. S-Adenosylmethioninamine + Putrescine <=> 5'-Methylthioadenosine + Spermidine (R01920, EC 2.5.1.16). Catalysed by spermidine synthase: speE (PAJ_0104).
Step 4: 5'-Methylthioadenosine => 5-Methylthio-D-ribose. 5'-Methylthioadenosine + H2O <=> Adenine + 5-Methylthio-D-ribose (R01401, EC 3.2.2.9). Catalysed by adenosylhomocysteine nucleosidase: mtnN (PAJ_0130).
Step 5: 5-Methylthio-D-ribose => S-Methyl-5-thio-D-ribose 1-phosphate. ATP + 5-Methylthio-D-ribose <=> ADP + S-Methyl-5-thio-D-ribose 1-phosphate (R04143, EC 2.7.1.100). Catalysed by 5-methylthioribose kinase: mtnK (PAJ_0210).
  Alternative to steps 4-5: 5'-Methylthioadenosine => S-Methyl-5-thio-D-ribose 1-phosphate. 5'-Methylthioadenosine + Orthophosphate <=> Adenine + S-Methyl-5-thio-D-ribose 1-phosphate (R01402, EC 2.4.2.28). Catalysed by purine-nucleoside/S-methyl-5'-thioadenosine phosphorylase / adenosine deaminase: yfiH (PAJ_2287), yfiH (PAJ_2680).
Step 6: S-Methyl-5-thio-D-ribose 1-phosphate <=> S-Methyl-5-thio-D-ribulose 1-phosphate (R04420, EC 5.3.1.23). Catalysed by methylthioribose-1-phosphate isomerase: PAJ_0209.
Step 7: S-Methyl-5-thio-D-ribulose 1-phosphate => 2,3-Diketo-5-methylthiopentyl-1-phosphate. S-Methyl-5-thio-D-ribulose 1-phosphate <=> 2,3-Diketo-5-methylthiopentyl-1-phosphate + H2O (R07392, EC 4.2.1.109). Catalysed by methylthioribulose-1-phosphate dehydratase: PAJ_0206.
Step 8: 2,3-Diketo-5-methylthiopentyl-1-phosphate => 2-Hydroxy-3-keto-5-methylthiopentenyl-1-phosphate. Reaction R07393. No gene is listed for this step.
Step 9: 2-Hydroxy-3-keto-5-methylthiopentenyl-1-phosphate => 1,2-Dihydroxy-5-(methylthio)pent-1-en-3-one. Reaction R07394. No gene is listed for this step.
  Alternative to steps 8-9: 2,3-Diketo-5-methylthiopentyl-1-phosphate => 1,2-Dihydroxy-5-(methylthio)pent-1-en-3-one. 2,3-Diketo-5-methylthiopentyl-1-phosphate + H2O <=> 1,2-Dihydroxy-5-(methylthio)pent-1-en-3-one + Orthophosphate (R07395, EC 3.1.3.77). Catalysed by enolase-phosphatase E1: PAJ_0207.
Step 10: 1,2-Dihydroxy-5-(methylthio)pent-1-en-3-one => 4-Methylthio-2-oxobutanoic acid. 1,2-Dihydroxy-5-(methylthio)pent-1-en-3-one + Oxygen <=> 4-Methylthio-2-oxobutanoic acid + Formate (R07364, EC 1.13.11.54). Catalysed by 1,2-dihydroxy-3-keto-5-methylthiopentene dioxygenase: mtnD (PAJ_0208).
Step 11: 4-Methylthio-2-oxobutanoic acid => L-Methionine. 4-Methylthio-2-oxobutanoic acid + L-Glutamate <=> L-Methionine + 2-Oxoglutarate (R07396, EC 2.6.1.57). Catalysed by aromatic-amino-acid transaminase: tyrB (PAJ_3427).

[Methionine biosynthesis, aspartate => homoserine => methionine (module M00017, complete in this genome)]
Step 1: L-Aspartate => 4-Phospho-L-aspartate. ATP + L-Aspartate <=> ADP + 4-Phospho-L-aspartate (R00480, EC 2.7.2.4). Catalysed by aspartate kinase: lysC (PAJ_3407); bifunctional aspartokinase / homoserine dehydrogenase 1: thrA (PAJ_0001); bifunctional aspartokinase / homoserine dehydrogenase 2: metL (PAJ_3066).
Step 2: 4-Phospho-L-aspartate => L-Aspartate 4-semialdehyde. L-Aspartate 4-semialdehyde + Orthophosphate + NADP+ <=> 4-Phospho-L-aspartate + NADPH + H+ (R02291, EC 1.2.1.11). Catalysed by aspartate-semialdehyde dehydrogenase: asd (PAJ_2926).
Step 3: L-Aspartate 4-semialdehyde <=> L-Homoserine. L-Homoserine + NAD+ <=> L-Aspartate 4-semialdehyde + NADH + H+ (R01773, EC 1.1.1.3). Catalysed by bifunctional aspartokinase / homoserine dehydrogenase 1: thrA; bifunctional aspartokinase / homoserine dehydrogenase 2: metL. Alternatively: L-Homoserine + NADP+ <=> L-Aspartate 4-semialdehyde + NADPH + H+ (R01775, EC 1.1.1.3). Catalysed by bifunctional aspartokinase / homoserine dehydrogenase 1: thrA; bifunctional aspartokinase / homoserine dehydrogenase 2: metL.
Step 4: L-Homoserine <=> O-Succinyl-L-homoserine. Succinyl-CoA + L-Homoserine <=> CoA + O-Succinyl-L-homoserine (R01777, EC 2.3.1.46). Catalysed by homoserine O-succinyltransferase/O-acetyltransferase: metA (PAJ_3392).
Step 5: O-Succinyl-L-homoserine => L-Cystathionine. O-Succinyl-L-homoserine + L-Cysteine <=> L-Cystathionine + Succinate (R03260, EC 2.5.1.48). Catalysed by cystathionine gamma-synthase: metB (PAJ_3067).
Step 6: From the product of step 3: L-Homoserine => O-Phospho-L-homoserine. ATP + L-Homoserine <=> ADP + O-Phospho-L-homoserine (R01771, EC 2.7.1.39). Catalysed by homoserine kinase: thrB (PAJ_0002).
Step 7: O-Phospho-L-homoserine => L-Cystathionine. Reaction R13363. No gene is listed for this step.
Step 8: L-Cystathionine => L-Homocysteine. L-Cystathionine + H2O <=> L-Homocysteine + Ammonia + Pyruvate (R01286, EC 4.4.1.13). Catalysed by cysteine-S-conjugate beta-lyase: metC (PAJ_2597); cysteine-S-conjugate beta-lyase: patB (PAJ_1529).
Step 9: L-Homocysteine => L-Methionine. 5-Methyltetrahydrofolate + L-Homocysteine <=> Tetrahydrofolate + L-Methionine (R00946, EC 2.1.1.13). Catalysed by 5-methyltetrahydrofolate--homocysteine methyltransferase: metH (PAJ_3401). Alternatively: 5-Methyltetrahydropteroyltri-L-glutamate + L-Homocysteine <=> Tetrahydropteroyltri-L-glutamate + L-Methionine (R04405, EC 2.1.1.14). Catalysed by 5-methyltetrahydropteroyltriglutamate--homocysteine methyltransferase: metE (PAJ_0967), metE (PAJ_3346).

[Cysteine biosynthesis, serine => cysteine (module M00021, complete in this genome)]
Step 1: L-Serine <=> O-Acetyl-L-serine. L-Serine + Acetyl-CoA <=> O-Acetyl-L-serine + CoA (R00586, EC 2.3.1.30). Catalysed by serine O-acetyltransferase: cysE (PAJ_3094).
Step 2: O-Acetyl-L-serine + Hydrogen sulfide => L-Cysteine. O-Acetyl-L-serine + Hydrogen sulfide <=> L-Cysteine + Acetate (R00897, EC 2.5.1.47). Catalysed by cysteine synthase: cys11 (PAJ_0331), cysK (PAJ_2047).

[Cysteine biosynthesis, methionine => cysteine (module M00609, partly present)]
Step 1: L-Methionine => S-Adenosyl-L-methionine. Reaction R00177 (metK), as in step 1 of module M00034.
Step 2: S-Adenosyl-L-methionine => S-Adenosyl-L-homocysteine. Reaction R10404. No gene is listed for this step.
Step 3: S-Adenosyl-L-homocysteine => S-Ribosyl-L-homocysteine. S-Adenosyl-L-homocysteine + H2O <=> S-Ribosyl-L-homocysteine + Adenine (R00194, EC 3.2.2.9). Catalysed by adenosylhomocysteine nucleosidase: mtnN.
Step 4: S-Ribosyl-L-homocysteine => L-Homocysteine. S-Ribosyl-L-homocysteine <=> (S)-4,5-Dihydroxypentane-2,3-dione + L-Homocysteine (R01291, EC 4.4.1.21). Catalysed by S-ribosylhomocysteine lyase: luxS (PAJ_2302).
Step 5: L-Homocysteine => L-Cystathionine. Reaction R10305. No gene is listed for this step.
Step 6: L-Cystathionine <=> L-Cysteine. Reaction R01001. No gene is listed for this step.

[Further reactions]
  S-Adenosyl-L-methionine => S-Adenosyl-L-homocysteine. S-Adenosyl-L-methionine + DNA cytosine <=> S-Adenosyl-L-homocysteine + 5-Methylcytosine in DNA (R04858, EC 2.1.1.37). Catalysed by DNA (cytosine-5)-methyltransferase 1: ecoRIIM (PAJ_1628).
  L-Methionine => Methanethiol. L-Methionine + H2O <=> Methanethiol + Ammonia + 2-Oxobutanoate (R00654, EC 4.4.1.11). Catalysed by methionine-gamma-lyase: mdeA (PAJ_0107).
  S-Adenosyl-L-methionine => N-Acyl-L-homoserine lactone + 5'-Methylthioadenosine. Acyl-[acyl-carrier protein] + S-Adenosyl-L-methionine <=> Acyl-carrier protein + 5'-Methylthioadenosine + N-Acyl-L-homoserine lactone (R08940, EC 2.3.1.184). Catalysed by acyl homoserine lactone synthase: PAJ_0740; acyl homoserine lactone synthase: eanI (PAJ_1287).
  1,2-Dihydroxy-5-(methylthio)pent-1-en-3-one => 3-(Methylthio)propanoate. 1,2-Dihydroxy-5-(methylthio)pent-1-en-3-one + Oxygen <=> 3-(Methylthio)propanoate + Formate + CO (R07363, EC 1.13.11.53). Catalysed by 1,2-dihydroxy-3-keto-5-methylthiopentene dioxygenase: mtnD.
  L-Homocysteine => L-Methionine. S-Methyl-L-methionine + L-Homocysteine <=> 2 L-Methionine (R11063, EC 2.1.1.10). Catalysed by homocysteine S-methyltransferase: mmuM (PAJ_2259).
  L-Homoserine => O-Acetyl-L-homoserine. Acetyl-CoA + L-Homoserine <=> CoA + O-Acetyl-L-homoserine (R01776, EC 2.3.1.31). Catalysed by homoserine O-succinyltransferase/O-acetyltransferase: metA.
  O-Acetyl-L-homoserine => L-Homocysteine. O-Acetyl-L-homoserine + Thiosulfate + Thioredoxin + H+ <=> L-Homocysteine + Sulfite + Thioredoxin disulfide + Acetate (R02026). Catalysed by cystathionine gamma-synthase: metB.
  O-Acetyl-L-homoserine => L-Cystathionine. O-Acetyl-L-homoserine + L-Cysteine <=> L-Cystathionine + Acetate (R03217, EC 2.5.1.48). Catalysed by cystathionine gamma-synthase: metB.
  O-Succinyl-L-homoserine => 2-Oxobutanoate. O-Succinyl-L-homoserine + H2O <=> 2-Oxobutanoate + Succinate + Ammonia (R00999, EC 2.5.1.48). Catalysed by cystathionine gamma-synthase: metB.
  2-Oxobutanoate <=> (S)-2-Aminobutanoate. (S)-2-Aminobutanoate + 2-Oxoglutarate <=> 2-Oxobutanoate + L-Glutamate (R10991, EC 2.6.1.42). Catalysed by branched-chain amino acid aminotransferase: ilvE (PAJ_3045).
  (S)-2-Aminobutanoate => gamma-L-Glutamyl-L-2-aminobutyrate. ATP + L-Glutamate + (S)-2-Aminobutanoate <=> ADP + Orthophosphate + gamma-L-Glutamyl-L-2-aminobutyrate (R10993, EC 6.3.2.2). Catalysed by glutamate---cysteine ligase: gshA (PAJ_2303).
  gamma-L-Glutamyl-L-2-aminobutyrate => Ophthalmate. ATP + gamma-L-Glutamyl-L-2-aminobutyrate + Glycine <=> ADP + Orthophosphate + Ophthalmate (R10994, EC 6.3.2.3). Catalysed by glutathione synthase: gshB (PAJ_2444).
  O-Succinyl-L-homoserine => L-Homocysteine. O-Succinyl-L-homoserine + Hydrogen sulfide <=> L-Homocysteine + Succinate (R01288, EC 2.5.1.48). Catalysed by cystathionine gamma-synthase: metB.
  L-Cysteine <=> Pyruvate. L-Cysteine + H2O <=> Hydrogen sulfide + Pyruvate + Ammonia (R00782, EC 4.4.1.13). Catalysed by cysteine-S-conjugate beta-lyase: metC; cysteine-S-conjugate beta-lyase: patB.
  3-Sulfino-L-alanine => 3-Sulfinylpyruvate. 3-Sulfino-L-alanine + 2-Oxoglutarate <=> 3-Sulfinylpyruvate + L-Glutamate (R02619, EC 2.6.1.1). Catalysed by aspartate aminotransferase: aspC (PAJ_0692).
  Mercaptopyruvate => Pyruvate. Mercaptopyruvate + Thioredoxin <=> Hydrogen sulfide + Pyruvate + Thioredoxin disulfide (R03105, EC 2.8.1.2). Catalysed by thiosulfate/3-mercaptopyruvate sulfurtransferase: sseA (PAJ_2152).
  L-Cysteine <=> Mercaptopyruvate. L-Cysteine + 2-Oxoglutarate <=> Mercaptopyruvate + Glutamate (R00896, EC 2.6.1.1). Catalysed by aspartate aminotransferase: aspC.
  L-Cysteate <=> 3-Sulfopyruvate. L-Cysteate + 2-Oxoglutarate <=> 3-Sulfopyruvate + L-Glutamate (R02433, EC 2.6.1.1). Catalysed by aspartate aminotransferase: aspC.
  L-Cysteine <=> D-Cysteine (R00903, EC 5.1.1.10). Catalysed by amino-acid racemase: ygeA (PAJ_p0209).
  D-Cysteine => Pyruvate. D-Cysteine + H2O <=> Hydrogen sulfide + Ammonia + Pyruvate (R01874, EC 4.4.1.15). Catalysed by D-cysteine desulfhydrase: dcyD (PAJ_1574).
  L-Cystine => Thiocysteine. L-Cystine + H2O <=> Pyruvate + Ammonia + Thiocysteine (R02408, EC 4.4.1.13). Catalysed by cysteine-S-conjugate beta-lyase: metC; cysteine-S-conjugate beta-lyase: patB.
  L-Serine => Dehydroalanine. L-Serine <=> Dehydroalanine + H2O (R00590, EC 4.3.1.17). Catalysed by L-serine dehydratase: sdaA (PAJ_1461).
  O-Phospho-L-serine <=> 3-Phosphonooxypyruvate. O-Phospho-L-serine + 2-Oxoglutarate <=> 3-Phosphonooxypyruvate + L-Glutamate (R04173, EC 2.6.1.52). Catalysed by phosphoserine aminotransferase: serC (PAJ_0673).
  3-Phosphonooxypyruvate <=> 3-Phospho-D-glycerate. 3-Phospho-D-glycerate + NAD+ <=> 3-Phosphonooxypyruvate + NADH + H+ (R01513, EC 1.1.1.95). Catalysed by D-3-phosphoglycerate dehydrogenase / 2-oxoglutarate reductase: gyaR (PAJ_0961), serA (PAJ_2224), PAJ_2239, serA (PAJ_2424).
  O-Phospho-L-serine => L-Cysteine. O-Phospho-L-serine + Hydrogen sulfide <=> L-Cysteine + Orthophosphate (R07274, EC 2.5.1.47). Catalysed by cysteine synthase: cys11, cysK.
  O-Acetyl-L-serine => S-Sulfo-L-cysteine. O-Acetyl-L-serine + Thiosulfate <=> S-Sulfo-L-cysteine + Acetate (R03132, EC 2.5.1.144). Catalysed by S-sulfo-L-cysteine synthase (O-acetyl-L-serine-dependent): cysM (PAJ_2053).
  L-Methionine S-oxide => L-Methionine. L-Methionine + Thioredoxin disulfide + H2O <=> L-Methionine S-oxide + Thioredoxin (R02025, EC 1.8.4.14). Catalysed by L-methionine (R)-S-oxide reductase: yebR (PAJ_1476).
  (2R)-3-Sulfolactate <=> 3-Sulfopyruvate. (2R)-3-Sulfolactate + NAD+ <=> 3-Sulfopyruvate + NADH + H+ (R07136, EC 1.1.1.37). Catalysed by malate dehydrogenase: mdh (PAJ_2775).

[Compounds on the reference map, across all species]
S-Adenosyl-L-methionine; S-Adenosyl-L-homocysteine; Pyruvate; L-Alanine; L-Aspartate; Glutathione; Sulfate; L-Serine; L-Methionine; Sulfite; L-Cysteine; 2-Oxobutanoate; L-Homocysteine; 5'-Methylthioadenosine; 3-Phospho-D-glycerate; L-Homoserine; Hydrogen sulfide; Methanethiol; L-Aspartate 4-semialdehyde; L-Cystine; L-Cysteate; 3-Sulfino-L-alanine; D-Cysteine; Mercaptopyruvate; O-Acetyl-L-serine; O-Phospho-L-serine; O-Acetyl-L-homoserine; O-Succinyl-L-homoserine; S-Adenosylmethioninamine; 4-Methylthio-2-oxobutanoic acid; 1-Aminocyclopropane-1-carboxylate; L-Homocystine; Thiocysteine; Dehydroalanine; L-Cystathionine; (S)-2-Aminobutanoate; L-Methionine S-oxide; 4-Phospho-L-aspartate; 5-Methylthio-D-ribose; N-Formylmethionine; 3-Phosphonooxypyruvate; S-Inosyl-L-homocysteine; S-Ribosyl-L-homocysteine; S-Methyl-5-thio-D-ribose 1-phosphate; S-Methyl-5-thio-D-ribulose 1-phosphate; Nicotianamine; Aminoacyl-L-methionine; S-Glutathionyl-L-cysteine; 3-Sulfinylpyruvate; 3-Sulfopyruvate; 3-Mercaptolactate; S-Sulfo-L-cysteine; Ethylene; 3-(Methylthio)propanoate; Sulfur dioxide; 1-Deoxy-D-xylulose 5-phosphate; HSO3-; (S)-3-Sulfolactate; (2R)-3-Sulfolactate; 1,2-Dihydroxy-5-(methylthio)pent-1-en-3-one; 2,3-Diketo-5-methylthiopentyl-1-phosphate; 2-Hydroxy-3-keto-5-methylthiopentenyl-1-phosphate; N-Acyl-L-homoserine lactone; 5'-S-Methyl-5'-thioinosine; gamma-L-Glutamyl-L-2-aminobutyrate; Ophthalmate; S-Methyl-1-thio-D-xylulose 5-phosphate

[Modules complete in this genome]
  Cysteine biosynthesis, serine => cysteine (M00021)
  Methionine salvage pathway (M00034)
  Methionine biosynthesis, aspartate => homoserine => methionine (M00017)

[Related pathways]
  Glycolysis / Gluconeogenesis; Alanine, aspartate and glutamate metabolism; Glycine, serine and threonine metabolism; Valine, leucine and isoleucine biosynthesis; Taurine and hypotaurine metabolism; Glutathione metabolism; Pyruvate metabolism; Propanoate metabolism; Pantothenate and CoA biosynthesis; Terpenoid backbone biosynthesis; Sulfur metabolism
